One subsystem of 1196191.3 (emmamglass/PATHGENN), a genome-scale metabolic model of Listeria monocytogenes serotype 1/2a str. 10-1321: 3 reactions and 5 genes.
The model file names no subsystems; reactions are grouped by the subsystem or pathway that their identifiers have in BiGG, VMH, KEGG or MetaCyc, so a group may be only a fragment of its pathway.
Gene identifiers with a prefix, such as dex:HWD60_13890, appear to be sequence matches in KEGG and can belong to other species.

reaction | equation | compartment | EC | gene rule | PMID
Probable Enoyl-Coa Hydratase/Isomerase | Crotonyl-CoA + H2O <-> (S)-3-Hydroxybutyryl-CoA | cytosol | 4.2.1.-, 4.2.1.17, 4.2.1.55 | dex:HWD60_13890 | -
Acetyl-Coa C-Acyltransferase, Putative / 3-Ketoacyl-Coa Thiolase, Putative | 2 Acetyl-CoA <-> Acetoacetyl-CoA + CoA | cytosol | 2.3.1.9 | lmn:LM5578_1555 | -
primary_alcohol:NAD+ oxidoreductase | 1-Alcohol + NAD <-> NADH + H+ + RCHO | cytosol | 1.1.1.1, 1.1.1.71 | lmo:lmo1634 or reh:H16_B1699 or btw:BF38_4662 | -

Genes: dex:HWD60_13890, lmn:LM5578_1555, lmo:lmo1634, reh:H16_B1699, btw:BF38_4662

Subsystem: Fatty Acid Degradation